One subsystem of EMBL GEMs Dielma fastidiosa JC13, a genome-scale metabolic model of Dielma fastidiosa JC13: 6 reactions and 4 genes.
The model file names no subsystems; reactions are grouped by the subsystem or pathway that their identifiers have in BiGG, VMH, KEGG or MetaCyc, so a group may be only a fragment of its pathway.

reaction | equation | compartment | EC | gene rule | PMID
Citrate synthase | Acetyl-CoA + H2O + Oxaloacetate → Citrate + Coenzyme A + H+ | cytosol | 2.3.3.3 | WP_022936813.1 | -
Aconitase | Citrate ⇌ Isocitrate | cytosol | 4.2.1.3 | WP_022936812.1 | -
Aconitase (half-reaction B, Isocitrate hydro-lyase) | Cis-Aconitate + H2O ⇌ Isocitrate | cytosol | 4.2.1.3 | WP_022936812.1 | -
Aconitase (half-reaction A, Citrate hydro-lyase) | Citrate ⇌ Cis-Aconitate + H2O | cytosol | 4.2.1.3 | WP_022936812.1 | -
Fumarase | Fumarate + H2O ⇌ L-Malate | cytosol | 4.2.1.2 | WP_022938694.1 and WP_022938695.1 | -
Succinyl-CoA synthetase (ADP-forming) | ATP + Coenzyme A + Succinate ⇌ ADP + Phosphate + Succinyl-CoA | cytosol | 6.2.1.5 | - | -

Genes: WP_022936812.1, WP_022936813.1, WP_022938694.1, WP_022938695.1

Subsystem: Citric Acid Cycle